# Cardiolipin Biosynthesis CL(a-13:0/i-24:0/a-15:0/a-17:0)[rac] (SMP0493247, PW517645)

Organism: Homo sapiens
Category: Metabolite Pathway / Metabolic

## Description
Cardiolipin (CL) is an important component of the inner mitochondrial membrane where it constitutes about 20% of the total lipid composition. It is essential for the optimal function of numerous enzymes that are involved in mitochondrial energy metabolism (Wikipedia). Cardiolipin biosynthesis occurs mainly in the mitochondria, but there also exists an alternative synthesis route for CDP-diacylglycerol that takes place in the endoplasmic reticulum. This second route may supplement this pathway. All membrane-localized enzymes are coloured dark green in the image. First, dihydroxyacetone phosphate (or glycerone phosphate) from glycolysis is used by the cytosolic enzyme glycerol-3-phosphate dehydrogenase [NAD(+)] to synthesize sn-glycerol 3-phosphate. Second, the mitochondrial outer membrane enzyme glycerol-3-phosphate acyltransferase esterifies an acyl-group to the sn-1 position of sn-glycerol 3-phosphate to form 1-acyl-sn-glycerol 3-phosphate (lysophosphatidic acid or LPA). Third, the enzyme 1-acyl-sn-glycerol-3-phosphate acyltransferase converts LPA into phosphatidic acid (PA or 1,2-diacyl-sn-glycerol 3-phosphate) by esterifying an acyl-group to the sn-2 position of the glycerol backbone. PA is then transferred to the inner mitochondrial membrane to continue cardiolipin synthesis. Fourth, magnesium-dependent phosphatidate cytidylyltransferase catalyzes the conversion of PA into CDP-diacylglycerol. Fifth, CDP-diacylglycerol--glycerol-3-phosphate 3-phosphatidyltransferase synthesizes phosphatidylglycerophosphate (PGP). Sixth, phosphatidylglycerophosphatase and protein-tyrosine phosphatase dephosphorylates PGP to form phosphatidylglycerol (PG). Last, cardiolipin synthase catalyzes the synthesis of cardiolipin by transferring a phosphatidyl group from a second CDP-diacylglycerol to PG. It requires a divalent metal cation cofactor.

## Proteins
Glycerol-3-phosphate dehydrogenase [NAD(+)], cytoplasmic (GPD1, P21695); 1-Acyl-sn-glycerol-3-phosphate acyltransferase epsilon (AGPAT5, Q9NUQ2); Phosphatidate cytidylyltransferase 2 (CDS2, O95674); CDP-diacylglycerol--glycerol-3-phosphate 3-phosphatidyltransferase, mitochondrial (PGS1, Q32NB8); Phosphatidylglycerophosphatase and protein-tyrosine phosphatase 1 (PTPMT1, Q8WUK0); Cardiolipin synthase (CRLS1, Q9UJA2); Glycerol-3-phosphate acyltransferase

## Genes in the diagram
GPAM

## Metabolites
Anteisotridecanoyl-CoA; CDP-DG(a-13:0/i-24:0); CDP-DG(a-15:0/a-17:0); Coenzyme A; Cytidine monophosphate; Cytidine triphosphate; Dihydroxyacetone phosphate; Glycerol 3-phosphate; Hydrogen Ion; Isotetracosanoyl-CoA; LysoPA(a-13:0/0:0); NAD; NADH; PA(a-13:0/i-24:0); PG(16:0/16:0); PGP(a-13:0/i-24:0); Phosphate; Pyrophosphate; Water

## Reactions among these elements
1. Dihydroxyacetone phosphate + NADH => Glycerol 3-phosphate + NAD; catalyst: Glycerol-3-phosphate dehydrogenase [NAD(+)], cytoplasmic (GPD1)
2. Anteisotridecanoyl-CoA + Glycerol 3-phosphate => Coenzyme A + LysoPA(a-13:0/0:0); catalyst: Glycerol-3-phosphate acyltransferase (GPAM)
3. LysoPA(a-13:0/0:0) + Isotetracosanoyl-CoA => PA(a-13:0/i-24:0) + Coenzyme A; catalyst: 1-Acyl-sn-glycerol-3-phosphate acyltransferase epsilon (AGPAT5)
4. Cytidine triphosphate + PA(a-13:0/i-24:0) => Pyrophosphate + CDP-DG(a-13:0/i-24:0); catalyst: Phosphatidate cytidylyltransferase 2 (CDS2)
5. CDP-DG(a-13:0/i-24:0) + Glycerol 3-phosphate => PGP(a-13:0/i-24:0) + Cytidine monophosphate; catalyst: CDP-diacylglycerol--glycerol-3-phosphate 3-phosphatidyltransferase, mitochondrial (PGS1)

## References
PMID 16678169, PMID 21173190, PMID 22409430, PMID 18238778, PMID 24549054, PMID 7772607, PMID 14702039, PMID 17974005